Pathway: Phenylalanine, tyrosine and tryptophan biosynthesis - Chlamydia trachomatis L2b/UCH-2
KEGG pathway ctru00400
Organism: Chlamydia trachomatis L2b/UCH-2 (Prokaryotes > Bacteria > Chlamydiota > Chlamydia)
Genes are placed on KEGG's reference pathway by orthology. The organism may not use every step.
Class: Metabolism > Amino acid metabolism

Shikimate pathway, phosphoenolpyruvate + erythrose-4P => chorismate (module M00022, complete in this genome)
1) Phosphoenolpyruvate + D-Erythrose 4-phosphate => 2-Dehydro-3-deoxy-D-arabino-heptonate 7-phosphate. Phosphoenolpyruvate + D-Erythrose 4-phosphate + H2O <=> 2-Dehydro-3-deoxy-D-arabino-heptonate 7-phosphate + Orthophosphate (R01826, EC 2.5.1.54). Catalysed by 3-deoxy-7-phosphoheptulonate synthase: L2BUCH2_00395.
2) 2-Dehydro-3-deoxy-D-arabino-heptonate 7-phosphate => 3-Dehydroquinate. 2-Dehydro-3-deoxy-D-arabino-heptonate 7-phosphate <=> 3-Dehydroquinate + Orthophosphate (R03083, EC 4.2.3.4). Catalysed by 3-dehydroquinate synthase: L2BUCH2_00382.
3) 3-Dehydroquinate <=> 3-Dehydroshikimate. 3-Dehydroquinate <=> 3-Dehydroshikimate + H2O (R03084, EC 4.2.1.10). Catalysed by 3-dehydroquinate dehydratase / shikimate dehydrogenase: L2BUCH2_00383.
4) 3-Dehydroshikimate <=> Shikimate. Shikimate + NADP+ <=> 3-Dehydroshikimate + NADPH + H+ (R02413, EC 1.1.1.25). Catalysed by 3-dehydroquinate dehydratase / shikimate dehydrogenase: L2BUCH2_00383.
5) Shikimate => Shikimate 3-phosphate. ATP + Shikimate <=> ADP + Shikimate 3-phosphate (R02412, EC 2.7.1.71). Catalysed by shikimate kinase: L2BUCH2_00380.
6) Shikimate 3-phosphate <=> 5-O-(1-Carboxyvinyl)-3-phosphoshikimate. Phosphoenolpyruvate + Shikimate 3-phosphate <=> Orthophosphate + 5-O-(1-Carboxyvinyl)-3-phosphoshikimate (R03460, EC 2.5.1.19). Catalysed by 3-phosphoshikimate 1-carboxyvinyltransferase: L2BUCH2_00379.
7) 5-O-(1-Carboxyvinyl)-3-phosphoshikimate => Chorismate. 5-O-(1-Carboxyvinyl)-3-phosphoshikimate <=> Chorismate + Orthophosphate (R01714, EC 4.2.3.5). Catalysed by chorismate synthase: L2BUCH2_00381.

Further reactions
- Indoleglycerol phosphate <=> L-Tryptophan. L-Serine + Indoleglycerol phosphate <=> L-Tryptophan + D-Glyceraldehyde 3-phosphate + H2O (R02722, EC 4.2.1.20). Catalysed by tryptophan synthase alpha chain: L2BUCH2_00171; tryptophan synthase beta chain: L2BUCH2_00170.
- Phenylpyruvate <=> L-Phenylalanine. L-Phenylalanine + 2-Oxoglutarate <=> Phenylpyruvate + L-Glutamate (R00694, EC 2.6.1.1). Catalysed by aspartate aminotransferase: L2BUCH2_00669.
- 3-(4-Hydroxyphenyl)pyruvate <=> L-Tyrosine. L-Tyrosine + 2-Oxoglutarate <=> 3-(4-Hydroxyphenyl)pyruvate + L-Glutamate (R00734, EC 2.6.1.1). Catalysed by aspartate aminotransferase: L2BUCH2_00669.
- Indoleglycerol phosphate <=> Indole. Indoleglycerol phosphate <=> Indole + D-Glyceraldehyde 3-phosphate (R02340, EC 4.2.1.20). Catalysed by tryptophan synthase alpha chain: L2BUCH2_00171; tryptophan synthase beta chain: L2BUCH2_00170.
- Indole => L-Tryptophan. L-Serine + Indole <=> L-Tryptophan + H2O (R00674, EC 4.2.1.20). Catalysed by tryptophan synthase alpha chain: L2BUCH2_00171; tryptophan synthase beta chain: L2BUCH2_00170.

Modules complete in this genome
- Shikimate pathway, phosphoenolpyruvate + erythrose-4P => chorismate (M00022)
